A KEGG organism pathway
Organism: Streptococcus agalactiae 138spar (Prokaryotes > Bacteria > Bacilli > Streptococcus)
Genes are placed on KEGG's reference pathway by orthology. The organism may not use every step.

Reaction sequence 1
1) alpha-D-Glucose => alpha-D-Glucose 6-phosphate. ATP + alpha-D-Glucose <=> ADP + alpha-D-Glucose 6-phosphate (R01786, EC 2.7.1.2). Catalysed by glucokinase: DN94_02650.
2) alpha-D-Glucose 6-phosphate <=> D-Fructose 6-phosphate (R13199, EC 5.3.1.9). Catalysed by glucose-6-phosphate isomerase: pgi (DN94_00915).
3) D-Fructose 6-phosphate => D-Fructose 1,6-bisphosphate. ATP + D-Fructose 6-phosphate <=> ADP + D-Fructose 1,6-bisphosphate (R00756, EC 2.7.1.11). Catalysed by 6-phosphofructokinase 1: DN94_04350.
4) D-Fructose 1,6-bisphosphate <=> Glycerone phosphate + D-Glyceraldehyde 3-phosphate (R01068, EC 4.1.2.13). Catalysed by fructose-bisphosphate aldolase, class II: DN94_01695.
5) Glycerone phosphate <=> D-Glyceraldehyde 3-phosphate. D-Glyceraldehyde 3-phosphate <=> Glycerone phosphate (R01015, EC 5.3.1.1). Catalysed by triosephosphate isomerase (TIM): DN94_03595.
6) D-Glyceraldehyde 3-phosphate <=> 3-Phospho-D-glyceroyl phosphate. D-Glyceraldehyde 3-phosphate + Orthophosphate + NAD+ <=> 3-Phospho-D-glyceroyl phosphate + NADH + H+ (R01061, EC 1.2.1.12). Catalysed by glyceraldehyde 3-phosphate dehydrogenase (phosphorylating): DN94_07930.
7) 3-Phospho-D-glyceroyl phosphate <=> 3-Phospho-D-glycerate. ATP + 3-Phospho-D-glycerate <=> ADP + 3-Phospho-D-glyceroyl phosphate (R01512, EC 2.7.2.3). Catalysed by phosphoglycerate kinase: DN94_07920.
8) 3-Phospho-D-glycerate <=> 2-Phospho-D-glycerate. 2-Phospho-D-glycerate <=> 3-Phospho-D-glycerate (R01518, EC 5.4.2.11). Catalysed by 2,3-bisphosphoglycerate-dependent phosphoglycerate mutase: DN94_03600.
9) 2-Phospho-D-glycerate <=> Phosphoenolpyruvate. 2-Phospho-D-glycerate <=> Phosphoenolpyruvate + H2O (R00658, EC 4.2.1.11). Catalysed by enolase 1/2/3: DN94_03040.
10) Phosphoenolpyruvate => Pyruvate. ATP + Pyruvate <=> ADP + Phosphoenolpyruvate (R00200, EC 2.7.1.40). Catalysed by pyruvate kinase: DN94_04355.

Reaction sequence 2
1) Pyruvate + Thiamin diphosphate => 2-(alpha-Hydroxyethyl)thiamine diphosphate. Pyruvate + Thiamin diphosphate <=> 2-(alpha-Hydroxyethyl)thiamine diphosphate + CO2 (R00014, EC 1.2.4.1). Catalysed by pyruvate dehydrogenase E1 component subunit alpha: DN94_04175; pyruvate dehydrogenase E1 component subunit beta: DN94_04180.
2) 2-(alpha-Hydroxyethyl)thiamine diphosphate + Enzyme N6-(lipoyl)lysine <=> [Dihydrolipoyllysine-residue acetyltransferase] S-acetyldihydrolipoyllysine + Thiamin diphosphate (R03270, EC 1.2.4.1). Catalysed by pyruvate dehydrogenase E1 component subunit alpha: DN94_04175; pyruvate dehydrogenase E1 component subunit beta: DN94_04180.
3) [Dihydrolipoyllysine-residue acetyltransferase] S-acetyldihydrolipoyllysine <=> Acetyl-CoA + Enzyme N6-(dihydrolipoyl)lysine. Acetyl-CoA + Enzyme N6-(dihydrolipoyl)lysine <=> CoA + [Dihydrolipoyllysine-residue acetyltransferase] S-acetyldihydrolipoyllysine (R02569, EC 2.3.1.12). Catalysed by pyruvate dehydrogenase E2 component (dihydrolipoyllysine-residue acetyltransferase): DN94_04185.
  Alternative to steps 1-3: Pyruvate => Acetyl-CoA. Pyruvate + CoA + NAD+ <=> Acetyl-CoA + CO2 + NADH + H+ (R00209, EC 1.2.1.104). Catalysed by pyruvate dehydrogenase E1 component subunit alpha: DN94_04175; pyruvate dehydrogenase E1 component subunit beta: DN94_04180; dihydrolipoyl dehydrogenase: DN94_04190; pyruvate dehydrogenase E2 component (dihydrolipoyllysine-residue acetyltransferase): DN94_04185.
4) Enzyme N6-(dihydrolipoyl)lysine <=> Enzyme N6-(lipoyl)lysine. Enzyme N6-(dihydrolipoyl)lysine + NAD+ <=> Enzyme N6-(lipoyl)lysine + NADH + H+ (R07618, EC 1.8.1.4). Catalysed by dihydrolipoyl dehydrogenase: DN94_04190.

Further reactions
  D-Fructose 1,6-bisphosphate => D-Fructose 6-phosphate. D-Fructose 1,6-bisphosphate + H2O <=> D-Fructose 6-phosphate + Orthophosphate (R00762, EC 3.1.3.11). Catalysed by fructose-1,6-bisphosphatase III: DN94_02870.
  alpha-D-Glucose <=> beta-D-Glucose (R01602, EC 5.1.3.3). Catalysed by aldose 1-epimerase: DN94_02470.
  beta-D-Glucose => beta-D-Glucose 6-phosphate. ATP + beta-D-Glucose <=> ADP + beta-D-Glucose 6-phosphate (R01600, EC 2.7.1.2). Catalysed by glucokinase: DN94_02650.
  alpha-D-Glucose 6-phosphate <=> beta-D-Glucose 6-phosphate (R02739, EC 5.3.1.9). Catalysed by glucose-6-phosphate isomerase: pgi.
  alpha-D-Glucose 6-phosphate <=> beta-D-Fructose 6-phosphate (R02740, EC 5.3.1.9). Catalysed by glucose-6-phosphate isomerase: pgi.
  D-Glyceraldehyde 3-phosphate => 3-Phospho-D-glycerate. D-Glyceraldehyde 3-phosphate + NADP+ + H2O <=> 3-Phospho-D-glycerate + NADPH + H+ (R01058, EC 1.2.1.9). Catalysed by glyceraldehyde-3-phosphate dehydrogenase (NADP+): DN94_03895.
  Pyruvate <=> Phosphoenolpyruvate. ATP + Pyruvate + Orthophosphate <=> AMP + Phosphoenolpyruvate + Diphosphate (R00206, EC 2.7.9.1). Catalysed by pyruvate, orthophosphate dikinase: DN94_07460.
  (S)-Lactate <=> Pyruvate. (S)-Lactate + NAD+ <=> Pyruvate + NADH + H+ (R00703, EC 1.1.1.27). Catalysed by L-lactate dehydrogenase: DN94_04440.
  Ethanol <=> Acetaldehyde. Ethanol + NAD+ <=> Acetaldehyde + NADH + H+ (R00754, EC 1.1.1.1). Catalysed by acetaldehyde dehydrogenase / alcohol dehydrogenase: DN94_01260.
  D-Glucose 1-phosphate <=> alpha-D-Glucose 6-phosphate (R00959, EC 5.4.2.2). Catalysed by phosphoglucomutase: DN94_02755, DN94_04890.
  Salicin 6-phosphate => beta-D-Glucose 6-phosphate. Salicin 6-phosphate + H2O <=> Salicyl alcohol + beta-D-Glucose 6-phosphate (R05134, EC 3.2.1.86). Catalysed by 6-phospho-beta-glucosidase: DN94_03740, DN94_05055.
  Arbutin 6-phosphate => beta-D-Glucose 6-phosphate. Arbutin 6-phosphate + H2O <=> Hydroquinone + beta-D-Glucose 6-phosphate (R05133, EC 3.2.1.86). Catalysed by 6-phospho-beta-glucosidase: DN94_03740, DN94_05055.

Name of this pathway: Glycolysis / Gluconeogenesis - Streptococcus agalactiae 138spar
KEGG pathway sagc00010
Class: Metabolism > Carbohydrate metabolism

Modules complete in this genome
  Glycolysis, core module involving three-carbon compounds (M00002)
  Glycolysis (Embden-Meyerhof pathway), glucose => pyruvate (M00001)
  Pyruvate oxidation, pyruvate => acetyl-CoA (M00307)
